One subsystem of iMR1_799_KBase_model (landml/DemoData), a genome-scale metabolic model of Shewanella oneidensis MR-1: 12 reactions and 11 genes.
The model file names no subsystems; reactions are grouped by the subsystem or pathway that their identifiers have in BiGG, VMH, KEGG or MetaCyc, so a group may be only a fragment of its pathway.

1. acetolactate synthase Also catalyzes ACHBS, EC 2.2.1.6
   2 Pyruvate + H+ -> ALCTT + CO2  (cytosol_0)
   Genes: ((SO_4346) and (SO_4347)) or ((SO_2278) and (SO_2279))

2. acyl CoA dehydrogenase isovaleryl CoA
   NAD + Isovaleryl-CoA -> NADH + Dimethylacryloyl-CoA + H+  (cytosol_0)
   Genes: SO_1897

3. dihydroxy acid dehydratase 2 3 dihydroxy 3 methylbutanoate, EC 4.2.1.9
   2,3-Dihydroxy-isovalerate -> 3-Methyl-2-oxobutanoate + H2O  (cytosol_0)
   Genes: SO_4345

4. 2 isopropylmalate synthase, EC 2.3.3.13
   3-Methyl-2-oxobutanoate + Acetyl-CoA + H2O -> 2-Isopropylmalate + CoA + H+  (cytosol_0)
   Genes: SO_4236

5. valine_transaminase, EC 2.6.1.42, 2.6.1.6
   2-Oxoglutarate + L-Valine <-> L-Glutamate + 3-Methyl-2-oxobutanoate  (cytosol_0)
   Genes: SO_0340

6. isoleucine_transaminase, EC 2.6.1.42
   2-Oxoglutarate + L-Isoleucine <-> L-Glutamate + 3MOP  (cytosol_0)
   Genes: SO_0340

7. leucine_transaminase, EC 2.6.1.42, 2.6.1.6, 2.6.1.67
   2-Oxoglutarate + L-Leucine <-> L-Glutamate + 4MOP  (cytosol_0)
   Genes: SO_0340

8. Dihydroxy acid dehydratase 2 3 dihydroxy 3 methylpentanoate, EC 4.2.1.9
   2,3-Dihydroxy-3-methylvalerate -> 3MOP + H2O  (cytosol_0)
   Genes: SO_4345

9. 3 isopropylmalate dehydrogenase, EC 1.1.1.85
   NAD + 3-Isopropylmalate -> NADH + 2-isopropyl-3-oxosuccinate + H+  (cytosol_0)
   Genes: SO_4235

10. 2 Oxo 4 methyl 3 carboxypentanoate decarboxylation, EC 1.1.1.85
   2-isopropyl-3-oxosuccinate + H+ -> 4MOP + CO2  (cytosol_0)
   Genes: SO_4235

11. L threonine deaminase, EC 4.3.1.19
   L-Threonine -> 2-Oxobutyrate + NH3  (cytosol_0)
   Genes: SO_2248 or SO_4344

12. 2 aceto 2 hydroxybutanoate synthase, EC 2.2.1.6
   2-Oxobutyrate + Pyruvate + H+ -> 2-Aceto-2-hydroxybutanoate + CO2  (cytosol_0)
   Genes: ((SO_2278) and (SO_2279)) or ((SO_4346) and (SO_4347))

Subsystem: Valine, leucine, and isoleucine metabolism